Metabolic pathways - Neomoorella thermoacetica DSM 521 (part 5 of 5)
KEGG pathway mtho01100
Organism: Neomoorella thermoacetica DSM 521 (Prokaryotes > Bacteria > Clostridia > Neomoorella)
Projected from a reference pathway through KEGG orthologs, so not all of it need apply to this organism.

## Further reactions
* 2-Polyprenyl-6-methoxy-1,4-benzoquinone <=> 2-Polyprenyl-3-methyl-6-methoxy-1,4-benzoquinone. 2-Polyprenyl-6-methoxy-1,4-benzoquinone + S-Adenosyl-L-methionine <=> 2-Polyprenyl-3-methyl-6-methoxy-1,4-benzoquinone + S-Adenosyl-L-homocysteine (R08774). Catalysed by demethylmenaquinone methyltransferase / 2-methoxy-6-polyprenyl-1,4-benzoquinol methylase: ubiE2.
* Links Ubiquinol and Ubiquinone. 2 Ubiquinol + Oxygen + 4 H+ <=> 2 Ubiquinone + 2 H2O + 4 H+ (R11325, EC 7.1.1.7). Catalysed by cytochrome bd ubiquinol oxidase subunit I: cydA (MOTHE_c21490); cytochrome bd ubiquinol oxidase subunit II: cydB (MOTHE_c21500).
* L-Aspartate 4-semialdehyde <=> L-Homocysteine. Hydrogen sulfide + L-Aspartate 4-semialdehyde + 2 Reduced ferredoxin + 2 H+ <=> L-Homocysteine + H2O + 2 Oxidized ferredoxin (R12505, EC 2.8.1.16). Catalysed by L-aspartate semialdehyde sulfurtransferase ferredoxin: rsxB4 (MOTHE_c19200).
* meso-2,6-Diaminoheptanedioate <=> UDP-N-acetylmuramoyl-L-alanyl-gamma-D-glutamyl-meso-2,6-diaminopimelate. ATP + UDP-N-acetylmuramoyl-L-alanyl-D-glutamate + meso-2,6-Diaminoheptanedioate <=> ADP + Orthophosphate + UDP-N-acetylmuramoyl-L-alanyl-gamma-D-glutamyl-meso-2,6-diaminopimelate (R02788, EC 6.3.2.13). Catalysed by UDP-N-acetylmuramoyl-L-alanyl-D-glutamate--2,6-diaminopimelate ligase: murE (MOTHE_c07840).
* UDP-N-acetylmuramoyl-L-alanyl-gamma-D-glutamyl-meso-2,6-diaminopimelate <=> UDP-N-acetylmuramoyl-L-alanyl-D-glutamyl-6-carboxy-L-lysyl-D-alanyl-D-alanine. ATP + UDP-N-acetylmuramoyl-L-alanyl-gamma-D-glutamyl-meso-2,6-diaminopimelate + D-Alanyl-D-alanine <=> ADP + Orthophosphate + UDP-N-acetylmuramoyl-L-alanyl-D-glutamyl-6-carboxy-L-lysyl-D-alanyl-D-alanine (R04617, EC 6.3.2.10). Catalysed by UDP-N-acetylmuramoyl-tripeptide--D-alanyl-D-alanine ligase: murF (MOTHE_c07850).
* UDP-N-acetylmuramoyl-L-alanyl-D-glutamyl-6-carboxy-L-lysyl-D-alanyl-D-alanine <=> Undecaprenyl-diphospho-N-acetylmuramoyl-L-alanyl-D-glutamyl-meso-2,6-diaminopimeloyl-D-alanyl-D-alanine. UDP-N-acetylmuramoyl-L-alanyl-D-glutamyl-6-carboxy-L-lysyl-D-alanyl-D-alanine + di-trans,poly-cis-Undecaprenyl phosphate <=> UMP + Undecaprenyl-diphospho-N-acetylmuramoyl-L-alanyl-D-glutamyl-meso-2,6-diaminopimeloyl-D-alanyl-D-alanine (R05630, EC 2.7.8.13). Catalysed by phospho-N-acetylmuramoyl-pentapeptide-transferase: mraY (MOTHE_c07860).
* Undecaprenyl-diphospho-N-acetylmuramoyl-L-alanyl-D-glutamyl-meso-2,6-diaminopimeloyl-D-alanyl-D-alanine <=> Undecaprenyl-diphospho-N-acetylmuramoyl-(N-acetylglucosamine)-L-alanyl-D-glutamyl-meso-2,6-diaminopimeloyl-D-alanyl-D-alanine. Undecaprenyl-diphospho-N-acetylmuramoyl-L-alanyl-D-glutamyl-meso-2,6-diaminopimeloyl-D-alanyl-D-alanine + UDP-N-acetyl-alpha-D-glucosamine <=> Undecaprenyl-diphospho-N-acetylmuramoyl-(N-acetylglucosamine)-L-alanyl-D-glutamyl-meso-2,6-diaminopimeloyl-D-alanyl-D-alanine + UDP (R05032, EC 2.4.1.227). Catalysed by UDP-N-acetylglucosamine--N-acetylmuramyl-(pentapeptide) pyrophosphoryl-undecaprenol N-acetylglucosamine transferase: murG (MOTHE_c07890).
* D-Glucose + ADP-glucose <=> alpha,alpha-Trehalose. ADP-glucose + D-Glucose <=> alpha,alpha-Trehalose + ADP (R08946, EC 2.4.1.245). Catalysed by trehalose synthase: treT (MOTHE_c18340).
* UDP-glucose <=> alpha,alpha'-Trehalose 6-phosphate. UDP-glucose + alpha-D-Glucose 6-phosphate <=> UDP + alpha,alpha'-Trehalose 6-phosphate (R02737, EC 2.4.1.15). Catalysed by trehalose 6-phosphate synthase/phosphatase: otsA (MOTHE_c13530).
* alpha,alpha'-Trehalose 6-phosphate <=> alpha,alpha-Trehalose. alpha,alpha'-Trehalose 6-phosphate + H2O <=> alpha,alpha-Trehalose + Orthophosphate (R02778, EC 3.1.3.12). Catalysed by trehalose 6-phosphate synthase/phosphatase: otsA.
* UDP-glucose <=> alpha,alpha-Trehalose. UDP-glucose + D-Glucose <=> alpha,alpha-Trehalose + UDP (R11306, EC 2.4.1.245). Catalysed by trehalose synthase: treT.
* O-Succinyl-L-homoserine <=> 2-Oxobutanoate. O-Succinyl-L-homoserine + H2O <=> 2-Oxobutanoate + Succinate + Ammonia (R00999, EC 2.5.1.48). Catalysed by cystathionine gamma-synthase: mccB.
* O-Succinyl-L-homoserine <=> L-Homocysteine. O-Succinyl-L-homoserine + Hydrogen sulfide <=> L-Homocysteine + Succinate (R01288, EC 2.5.1.48). Catalysed by cystathionine gamma-synthase: mccB.
* Phenylacetyl-CoA <=> Phenylacetic acid. Phenylacetyl-CoA + H2O <=> Phenylacetic acid + CoA (R09840, EC 3.1.2.-). Catalysed by acyl-CoA thioesterase: paaI1 (MOTHE_c03360).
* Formylanthranilate <=> Anthranilate. Formylanthranilate + H2O <=> Formate + Anthranilate (R00988, EC 3.5.1.9). Catalysed by arylformamidase: kynB.
* Nicotinate D-ribonucleotide <=> Nicotinate. Nicotinate D-ribonucleotide + Diphosphate + ADP + Orthophosphate <=> Nicotinate + 5-Phospho-alpha-D-ribose 1-diphosphate + ATP + H2O + H+ (R01724, EC 6.3.4.21). Catalysed by nicotinate phosphoribosyltransferase: pncB2 (MOTHE_c18650).
* Nicotinate <=> 6-Hydroxynicotinate. Nicotinate + NADP+ + H2O <=> 6-Hydroxynicotinate + NADPH + H+ (R01720, EC 1.17.1.5). Catalysed by nicotinate dehydrogenase large molybdopterin subunit: ndhL (MOTHE_c12040); nicotinate dehydrogenase medium molybdopterin subunit: ndhM (MOTHE_c12030).
* Nicotinate D-ribonucleotide <=> Nicotinate D-ribonucleoside. Nicotinate D-ribonucleotide + H2O <=> Nicotinate D-ribonucleoside + Orthophosphate (R03346, EC 3.1.3.5). Catalysed by 5'/3'-nucleotidase: surE.
* NAD+ <=> NADP+. ATP + NAD+ <=> ADP + NADP+ (R00104, EC 2.7.1.23). Catalysed by NAD+ kinase: nadK (MOTHE_c15000).
* dGDP <=> dGTP. dGTP + Pyruvate <=> dGDP + Phosphoenolpyruvate (R01858, EC 2.7.1.40). Catalysed by pyruvate kinase: pyk.
* dGDP <=> dGMP. ATP + dGMP <=> ADP + dGDP (R02090, EC 2.7.4.8). Catalysed by guanylate kinase: gmk.
* dCDP <=> dCMP. ATP + dCMP <=> ADP + dCDP (R01665, EC 2.7.4.25). Catalysed by CMP/dCMP kinase: cmk.
* L-Alanine <=> D-Alanine (R00401, EC 5.1.1.1). Catalysed by alanine racemase: alr (MOTHE_c22260), vanT (MOTHE_c24870).
* Formylmethanofuran <=> Formate. Formylmethanofuran + H2O <=> Formate + Methanofuran (R08060, EC 1.2.7.12). Catalysed by formylmethanofuran dehydrogenase subunit E: MOTHE_c14560.
* Formate <=> CO2. Formate + NAD+ <=> H+ + CO2 + NADH (R00519, EC 1.17.1.9). Catalysed by formate dehydrogenase subunit gamma: fdoI (MOTHE_c03880).
* Indole <=> L-Tryptophan. L-Serine + Indole <=> L-Tryptophan + H2O (R00674, EC 4.2.1.20). Catalysed by tryptophan synthase alpha chain: trpA; tryptophan synthase beta chain: trpB.
* O-Phospho-L-serine <=> L-Cysteine. O-Phospho-L-serine + Hydrogen sulfide <=> L-Cysteine + Orthophosphate (R07274, EC 2.5.1.47). Catalysed by cysteine synthase: cysK1, cysK2.
* Thymine <=> Thymidine. Thymidine + Orthophosphate <=> Thymine + 2-Deoxy-D-ribose 1-phosphate (R01570, EC 2.4.2.2). Catalysed by pyrimidine-nucleoside phosphorylase: pdp.
* dTTP <=> dTMP. dTTP + H2O <=> dTMP + Diphosphate (R11323, EC 3.6.1.-). Catalysed by nucleoside triphosphate pyrophosphatase: maf.
* Thymidine <=> dTMP. dTMP + H2O <=> Thymidine + Orthophosphate (R01569, EC 3.1.3.5). Catalysed by 5'/3'-nucleotidase: surE.
* Biotin <=> Biotinyl-5'-AMP. ATP + Biotin <=> Diphosphate + Biotinyl-5'-AMP (R01074, EC 6.3.4.15). Catalysed by BirA family transcriptional regulator, biotin operon repressor / biotin---[acetyl-CoA-carboxylase] ligase: birA (MOTHE_c01490).
* Biotinyl-5'-AMP <=> Holo-[carboxylase]. Biotinyl-5'-AMP + Apo-[carboxylase] <=> AMP + Holo-[carboxylase] (R05145, EC 6.3.4.15). Catalysed by BirA family transcriptional regulator, biotin operon repressor / biotin---[acetyl-CoA-carboxylase] ligase: birA.
* ADP-glucose <=> alpha-Maltose 1-phosphate. ADP-glucose + D-Glucose 1-phosphate <=> ADP + alpha-Maltose 1-phosphate (R11530, EC 2.4.1.342). Catalysed by alpha-maltose-1-phosphate synthase: cotSA (MOTHE_c13510).
* Starch <=> Dextrin. Starch <=> Dextrin + Maltose (R02112, EC 3.2.1.133). Catalysed by cyclomaltodextrinase / maltogenic alpha-amylase / neopullulanase: tvaII (MOTHE_c18870).
* Cyclomaltodextrin <=> Maltodextrin. Cyclomaltodextrin + H2O <=> Maltodextrin (R03122, EC 3.2.1.54). Catalysed by cyclomaltodextrinase / maltogenic alpha-amylase / neopullulanase: tvaII.
* Maltodextrin <=> Maltose. Maltodextrin + H2O <=> Maltose (R11262, EC 3.2.1.133). Catalysed by cyclomaltodextrinase / maltogenic alpha-amylase / neopullulanase: tvaII.
* Maltose <=> D-Glucose. Amylose + n D-Glucose <=> n Maltose (R05196, EC 2.4.1.25). Catalysed by 4-alpha-glucanotransferase: malQ.
* S-Adenosyl-L-homocysteine <=> S-Inosyl-L-homocysteine. S-Adenosyl-L-homocysteine + H2O <=> S-Inosyl-L-homocysteine + Ammonia (R00193, EC 3.5.4.28). Catalysed by 5-methylthioadenosine/S-adenosylhomocysteine deaminase: mtaD1, triA, MOTHE_c12840.
* Reduced FMN <=> Prenylated FMNH2. Dimethylallyl phosphate + Reduced FMN <=> Prenylated FMNH2 + Orthophosphate (R11225, EC 2.5.1.129). Catalysed by flavin prenyltransferase: pad1.
* Methylamine <=> N-Methyl-L-glutamate. Methylamine + L-Glutamate <=> Ammonia + N-Methyl-L-glutamate (R01586, EC 2.1.1.21). Catalysed by methylamine---glutamate N-methyltransferase subunit C: gltS (MOTHE_c20620).
* Molybdoenzyme molybdenum cofactor <=> Guanylyl molybdenum cofactor. Molybdoenzyme molybdenum cofactor + GTP <=> Guanylyl molybdenum cofactor + Diphosphate (R11581, EC 2.7.7.77). Catalysed by molybdenum cofactor guanylyltransferase: mobA1 (MOTHE_c18470), mobA2 (MOTHE_c22330).
* Propanoate <=> Propanoyl-CoA. ATP + Propanoate + CoA <=> ADP + Orthophosphate + Propanoyl-CoA (R00920, EC 6.2.1.13). Catalysed by acetate---CoA ligase (ADP-forming): sucD1.
* Propanoate <=> Propanoyl-CoA. ATP + Propanoate + CoA <=> AMP + Diphosphate + Propanoyl-CoA (R00925, EC 6.2.1.1). Catalysed by acetyl-CoA synthetase: acsA.
* Propanoate <=> Propanoyl-CoA. Acetyl-CoA + Propanoate <=> Acetate + Propanoyl-CoA (R00928, EC 2.8.3.1). Catalysed by propionate CoA-transferase: ydiF.
* Propanoate <=> Propanoyl phosphate. ATP + Propanoate <=> ADP + Propanoyl phosphate (R01353, EC 2.7.2.1). Catalysed by acetate kinase: ackA.
* D-Tagatose 6-phosphate <=> D-Tagatose 1,6-bisphosphate. D-Tagatose 6-phosphate + ATP <=> D-Tagatose 1,6-bisphosphate + ADP (R03236, EC 2.7.1.11, 2.7.1.144). Catalysed by 6-phosphofructokinase 1: pfkA; tagatose 6-phosphate kinase: lacC2 (MOTHE_c05610); ATP-dependent phosphofructokinase / diphosphate-dependent phosphofructokinase: pfkA11, pfkA12.
* D-Tagatose 1,6-bisphosphate <=> D-Glyceraldehyde 3-phosphate. D-Tagatose 1,6-bisphosphate <=> Glycerone phosphate + D-Glyceraldehyde 3-phosphate (R01069, EC 4.1.2.40). Catalysed by tagatose 1,6-diphosphate aldolase GatY/KbaY: kbaY (MOTHE_c05590).
* D-Tagatose 6-phosphate <=> D-Tagatose 1,6-bisphosphate. CTP + D-Tagatose 6-phosphate <=> CDP + D-Tagatose 1,6-bisphosphate (R03237, EC 2.7.1.11). Catalysed by 6-phosphofructokinase 1: pfkA.
* D-Tagatose 6-phosphate <=> D-Tagatose 1,6-bisphosphate. UTP + D-Tagatose 6-phosphate <=> UDP + D-Tagatose 1,6-bisphosphate (R03238, EC 2.7.1.11). Catalysed by 6-phosphofructokinase 1: pfkA.
* D-Tagatose 6-phosphate <=> D-Tagatose 1,6-bisphosphate. ITP + D-Tagatose 6-phosphate <=> IDP + D-Tagatose 1,6-bisphosphate (R03239, EC 2.7.1.11). Catalysed by 6-phosphofructokinase 1: pfkA.
* Glycerone <=> Glycerol. Glycerol + NAD+ <=> Glycerone + NADH + H+ (R01034, EC 1.1.1.6). Catalysed by glycerol dehydrogenase: gldA (MOTHE_c04000).
* Putrescine <=> 4-Aminobutyraldehyde. Putrescine + 2-Oxoglutarate <=> 4-Aminobutyraldehyde + L-Glutamate (R01155, EC 2.6.1.82). Catalysed by putrescine aminotransferase: patA3.
* 5-Hydroxy-N-formylkynurenine <=> 5-Hydroxykynurenine. 5-Hydroxy-N-formylkynurenine + H2O <=> 5-Hydroxykynurenine + Formate (R04911, EC 3.5.1.9). Catalysed by arylformamidase: kynB.
* 3,4-Dihydroxymandelaldehyde <=> 3,4-Dihydroxyphenylethyleneglycol. 3,4-Dihydroxyphenylethyleneglycol + NAD+ <=> 3,4-Dihydroxymandelaldehyde + NADH + H+ (R04880, EC 1.1.1.1). Catalysed by alcohol dehydrogenase: adhA.
* Creatinine <=> Creatine. Creatinine + H2O <=> Creatine (R01884, EC 3.5.2.10). Catalysed by creatinine amidohydrolase: crnA (MOTHE_c23410).
* Creatinine <=> N-Methylhydantoin. Creatinine + H2O <=> N-Methylhydantoin + Ammonia (R02922, EC 3.5.4.21). Catalysed by cytosine/creatinine deaminase: atzC.
* N-Methylhydantoin <=> N-Carbamoylsarcosine. ATP + N-Methylhydantoin + 2 H2O <=> ADP + Orthophosphate + N-Carbamoylsarcosine (R03187, EC 3.5.2.14). Catalysed by N-methylhydantoinase A: apc3 (MOTHE_c20070); N-methylhydantoinase B: apc4 (MOTHE_c20060).
* 3'-Phosphoadenylyl sulfate <=> Adenylyl sulfate. 3'-Phosphoadenylyl sulfate + H2O <=> Adenylyl sulfate + Orthophosphate (R00508, EC 3.1.3.7). Catalysed by bifunctional oligoribonuclease and PAP phosphatase NrnA: nrnA (MOTHE_c10110).
* D-Tagatose <=> D-Tagatose 6-phosphate. ATP + D-Tagatose <=> ADP + D-Tagatose 6-phosphate (R02927, EC 2.7.1.101). Catalysed by tagatose kinase: kdgK2 (MOTHE_c05650).
* sn-Glycerol 3-phosphate <=> Glycerone phosphate. sn-Glycerol 3-phosphate + NAD+ <=> Glycerone phosphate + NADH + H+ (R00842, EC 1.1.1.94). Catalysed by glycerol-3-phosphate dehydrogenase (NAD(P)+): gpsA (MOTHE_c13050).
* sn-Glycerol 3-phosphate <=> Glycerone phosphate. sn-Glycerol 3-phosphate + NADP+ <=> Glycerone phosphate + NADPH + H+ (R00844, EC 1.1.1.94). Catalysed by glycerol-3-phosphate dehydrogenase (NAD(P)+): gpsA.
* sn-Glycerol 3-phosphate <=> 1-Acyl-sn-glycerol 3-phosphate. Acyl phosphate + sn-Glycerol 3-phosphate <=> 1-Acyl-sn-glycerol 3-phosphate + Orthophosphate (R12241, EC 2.3.1.275). Catalysed by acyl phosphate:glycerol-3-phosphate acyltransferase: plsY2 (MOTHE_c13060).
* 1,2-Diacyl-sn-glycerol <=> Phosphatidate. ATP + 1,2-Diacyl-sn-glycerol <=> ADP + Phosphatidate (R02240, EC 2.7.1.107). Catalysed by diacylglycerol kinase (ATP): dgkA (MOTHE_c05450).
* 1,2-Diacyl-sn-glycerol <=> 1,2-Diacyl-3-alpha-D-glucosyl-sn-glycerol. UDP-glucose + 1,2-Diacyl-sn-glycerol <=> UDP + 1,2-Diacyl-3-alpha-D-glucosyl-sn-glycerol (R10850, EC 2.4.1.337). Catalysed by 1,2-diacylglycerol 3-alpha-glucosyltransferase: mgs (MOTHE_c10970).
* [Glycine cleavage system H]-N6-octanoyl-L-lysine <=> Dihydrolipoylprotein (R12691). Catalysed by lipoyl synthase: bioB1 (MOTHE_c03820); lipoyl synthase: MOTHE_c03810.
* CDP-diacylglycerol <=> Phosphatidylglycerophosphate. CDP-diacylglycerol + sn-Glycerol 3-phosphate <=> CMP + Phosphatidylglycerophosphate (R01801, EC 2.7.8.5). Catalysed by CDP-diacylglycerol---glycerol-3-phosphate 3-phosphatidyltransferase: pgsA (MOTHE_c10350).
* Phosphatidylglycerophosphate <=> Phosphatidylglycerol. Phosphatidylglycerophosphate + H2O <=> Phosphatidylglycerol + Orthophosphate (R02029, EC 3.1.3.27). Catalysed by phosphatidylglycerophosphatase: MOTHE_c15510.
* D-Glucose 6-phosphate <=> D-Glucose. ATP + D-Glucose <=> ADP + D-Glucose 6-phosphate (R00299, EC 2.7.1.2). Catalysed by glucokinase: glcK.
* D-Glucose 6-phosphate <=> D-Fructose 6-phosphate (R00771, EC 5.3.1.9). Catalysed by glucose-6-phosphate isomerase, archaeal: pgiA; glucose/mannose-6-phosphate isomerase: MOTHE_c05600.
* L-Fuculose 1-phosphate <=> Glycerone phosphate. L-Fuculose 1-phosphate <=> Glycerone phosphate + (S)-Lactaldehyde (R02262, EC 4.1.2.17). Catalysed by L-fuculose-phosphate aldolase: fucA.
* Trithionate <=> HSO3-. Trithionate + HO- + NAD+ + 2 H2O <=> 3 HSO3- + NADH + H+ (R00295, EC 1.8.1.22). Catalysed by dissimilatory sulfite reductase alpha subunit: dsvA1, dsvA2; dissimilatory sulfite reductase beta subunit: dsvB1, dsvB2.
* 4-Hydroxy-2-oxoglutarate <=> Glyoxylate. 4-Hydroxy-2-oxoglutarate <=> Pyruvate + Glyoxylate (R00470, EC 4.1.3.42). Catalysed by 2-dehydro-3-deoxyphosphogluconate aldolase / (4S)-4-hydroxy-2-oxoglutarate aldolase: kdgA.
* L-Asparagine <=> L-Aspartate. ATP + L-Aspartate + L-Glutamine + H2O <=> AMP + Diphosphate + L-Asparagine + L-Glutamate (R00578, EC 6.3.5.4). Catalysed by asparagine synthase (glutamine-hydrolysing): asnO (MOTHE_c12820).
* ITP <=> IMP. ITP + H2O <=> IMP + Diphosphate (R00720, EC 3.6.1.66). Catalysed by XTP/dITP diphosphohydrolase: rdgB.
* ITP <=> IDP. ATP + IDP <=> ADP + ITP (R00722, EC 2.7.4.6). Catalysed by nucleoside-diphosphate kinase: ndk.
* Ethanol <=> Acetaldehyde. Ethanol + NAD+ <=> Acetaldehyde + NADH + H+ (R00754, EC 1.1.1.1). Catalysed by alcohol dehydrogenase: adhA.
* D-Sorbitol <=> D-Fructose. D-Sorbitol + NAD+ <=> D-Fructose + NADH + H+ (R00875, EC 1.1.1.14). Catalysed by L-iditol 2-dehydrogenase: gutB.
* ADP-ribose <=> D-Ribose 5-phosphate. ADP-ribose + H2O <=> AMP + D-Ribose 5-phosphate (R01054, EC 3.6.1.13, 3.6.1.-). Catalysed by ADP-ribose diphosphatase: nudF (MOTHE_c14940).
* Butanal <=> Butanoyl-CoA. Butanal + CoA + NAD+ <=> Butanoyl-CoA + NADH + H+ (R01172, EC 1.2.1.10, 1.2.1.87). Catalysed by acetaldehyde/propanal dehydrogenase: MOTHE_c17900.
* O-Acetyl-L-homoserine <=> L-Homocysteine. O-Acetyl-L-homoserine + Hydrogen sulfide <=> L-Homocysteine + Acetate (R01287, EC 2.5.1.49). Catalysed by O-acetylhomoserine (thiol)-lyase: mdeA2.
* 5-Methylcytosine <=> Thymine. 5-Methylcytosine + H2O <=> Thymine + Ammonia (R01411, EC 3.5.4.1). Catalysed by cytosine/creatinine deaminase: atzC.
* Cob(I)alamin <=> Cobamide coenzyme. ATP + Cob(I)alamin <=> Triphosphate + Cobamide coenzyme (R01492, EC 2.5.1.17). Catalysed by cob(I)alamin adenosyltransferase: cobO.
* Deoxycytidine <=> dCMP. dCMP + H2O <=> Deoxycytidine + Orthophosphate (R01664, EC 3.1.3.5). Catalysed by 5'/3'-nucleotidase: surE.
* (R)-S-Lactoylglutathione <=> (R)-Lactate. (R)-S-Lactoylglutathione + H2O <=> Glutathione + (R)-Lactate (R01736, EC 3.1.2.6). Catalysed by hydroxyacylglutathione hydrolase: MOTHE_c16850.
* O-Acetyl-L-homoserine <=> L-Homoserine. Acetyl-CoA + L-Homoserine <=> CoA + O-Acetyl-L-homoserine (R01776, EC 2.3.1.31). Catalysed by homoserine O-acetyltransferase/O-succinyltransferase: metX.
* O-Acetyl-L-homoserine <=> L-Homocysteine. O-Acetyl-L-homoserine + Thiosulfate + Thioredoxin + H+ <=> L-Homocysteine + Sulfite + Thioredoxin disulfide + Acetate (R02026). Catalysed by cystathionine gamma-synthase: mccB; O-acetylhomoserine (thiol)-lyase: mdeA2.
* (S)-Lactaldehyde <=> Methylglyoxal. (S)-Lactaldehyde + NAD+ <=> Methylglyoxal + NADH + H+ (R10715, EC 1.1.1.6). Catalysed by glycerol dehydrogenase: gldA.
* Nicotinamide-beta-riboside <=> Nicotinamide D-ribonucleotide. Nicotinamide D-ribonucleotide + H2O <=> Nicotinamide-beta-riboside + Orthophosphate (R02323, EC 3.1.3.5). Catalysed by 5'/3'-nucleotidase: surE.
* Nicotinamide D-ribonucleotide <=> NAD+. ATP + Nicotinamide D-ribonucleotide <=> Diphosphate + NAD+ (R00137, EC 2.7.7.18). Catalysed by nicotinate-nucleotide adenylyltransferase: nadD.
* L-Rhamnose <=> L-Rhamnulose (R02437, EC 5.3.1.14). Catalysed by L-rhamnose isomerase / sugar isomerase: xylA2 (MOTHE_c20720).
* Deoxycytidine <=> Deoxyuridine. Deoxycytidine + H2O <=> Deoxyuridine + Ammonia (R02485, EC 3.5.4.5). Catalysed by cytidine deaminase: cdd.
* Deoxyuridine <=> dUMP. dUMP + H2O <=> Deoxyuridine + Orthophosphate (R02102, EC 3.1.3.5). Catalysed by 5'/3'-nucleotidase: surE.
* Deoxyuridine <=> Uracil. Deoxyuridine + Orthophosphate <=> Uracil + 2-Deoxy-D-ribose 1-phosphate (R02484, EC 2.4.2.2). Catalysed by pyrimidine-nucleoside phosphorylase: pdp.
* beta-D-Fructose 6-phosphate <=> alpha-D-Glucose 6-phosphate. alpha-D-Glucose 6-phosphate <=> beta-D-Fructose 6-phosphate (R02740, EC 5.3.1.9). Catalysed by glucose-6-phosphate isomerase, archaeal: pgiA; glucose/mannose-6-phosphate isomerase: MOTHE_c05600.
* 2-Deoxy-D-ribose 1-phosphate <=> 2-Deoxy-D-ribose 5-phosphate (R02749, EC 5.4.2.7). Catalysed by phosphopentomutase: deoB.
* 3-Oxoacyl-[acyl-carrier protein] <=> (3R)-3-Hydroxyacyl-[acyl-carrier protein]. (3R)-3-Hydroxyacyl-[acyl-carrier protein] + NADP+ <=> 3-Oxoacyl-[acyl-carrier protein] + NADPH + H+ (R02767, EC 1.1.1.100). Catalysed by 3-oxoacyl-[acyl-carrier protein] reductase: fabG1, fabG2, fabG3.
* (3R)-3-Hydroxyacyl-[acyl-carrier protein] <=> trans-2,3-Dehydroacyl-[acyl-carrier protein]. (3R)-3-Hydroxyacyl-[acyl-carrier protein] <=> trans-2,3-Dehydroacyl-[acyl-carrier protein] + H2O (R10208, EC 4.2.1.59). Catalysed by 3-hydroxyacyl-[acyl-carrier-protein] dehydratase: fabZ.
* UDP-N-acetylmuramoyl-L-alanine <=> UDP-N-acetylmuramoyl-L-alanyl-D-glutamate. ATP + UDP-N-acetylmuramoyl-L-alanine + D-Glutamate <=> ADP + Orthophosphate + UDP-N-acetylmuramoyl-L-alanyl-D-glutamate (R02783, EC 6.3.2.9). Catalysed by UDP-N-acetylmuramoylalanine--D-glutamate ligase: murD1 (MOTHE_c07870).
* UDP-N-acetylmuramoyl-L-alanyl-gamma-D-glutamyl-L-lysine <=> UDPMurNAc(oyl-L-Ala-D-gamma-Glu-L-Lys-D-Ala-D-Ala). ATP + UDP-N-acetylmuramoyl-L-alanyl-gamma-D-glutamyl-L-lysine + D-Alanyl-D-alanine <=> ADP + Orthophosphate + UDPMurNAc(oyl-L-Ala-D-gamma-Glu-L-Lys-D-Ala-D-Ala) (R04573, EC 6.3.2.10). Catalysed by UDP-N-acetylmuramoyl-tripeptide--D-alanyl-D-alanine ligase: murF.
* UDPMurNAc(oyl-L-Ala-D-gamma-Glu-L-Lys-D-Ala-D-Ala) <=> MurAc(oyl-L-Ala-D-gamma-Glu-L-Lys-D-Ala-D-Ala)-diphospho-undecaprenol. UDPMurNAc(oyl-L-Ala-D-gamma-Glu-L-Lys-D-Ala-D-Ala) + di-trans,poly-cis-Undecaprenyl phosphate <=> UMP + MurAc(oyl-L-Ala-D-gamma-Glu-L-Lys-D-Ala-D-Ala)-diphospho-undecaprenol (R05629, EC 2.7.8.13). Catalysed by phospho-N-acetylmuramoyl-pentapeptide-transferase: mraY.
* MurAc(oyl-L-Ala-D-gamma-Glu-L-Lys-D-Ala-D-Ala)-diphospho-undecaprenol <=> Undecaprenyl-diphospho-N-acetylmuramoyl-(N-acetylglucosamine)-L-alanyl-gamma-D-glutamyl-L-lysyl-D-alanyl-D-alanine. MurAc(oyl-L-Ala-D-gamma-Glu-L-Lys-D-Ala-D-Ala)-diphospho-undecaprenol + UDP-N-acetyl-alpha-D-glucosamine <=> Undecaprenyl-diphospho-N-acetylmuramoyl-(N-acetylglucosamine)-L-alanyl-gamma-D-glutamyl-L-lysyl-D-alanyl-D-alanine + UDP (R05662, EC 2.4.1.227). Catalysed by UDP-N-acetylglucosamine--N-acetylmuramyl-(pentapeptide) pyrophosphoryl-undecaprenol N-acetylglucosamine transferase: murG.
* Undecaprenyl-diphospho-N-acetylmuramoyl-(N-acetylglucosamine)-L-alanyl-gamma-D-glutamyl-L-lysyl-D-alanyl-D-alanine <=> Undecaprenyl-diphospho-N-acetylmuramoyl-(N-acetylglucosamine)-L-alanyl-D-isoglutaminyl-L-lysyl-D-alanyl-D-alanine. ATP + Undecaprenyl-diphospho-N-acetylmuramoyl-(N-acetylglucosamine)-L-alanyl-gamma-D-glutamyl-L-lysyl-D-alanyl-D-alanine + Ammonia <=> ADP + Orthophosphate + Undecaprenyl-diphospho-N-acetylmuramoyl-(N-acetylglucosamine)-L-alanyl-D-isoglutaminyl-L-lysyl-D-alanyl-D-alanine (R05030, EC 6.3.5.13). Catalysed by lipid II isoglutaminyl synthase (glutamine-hydrolysing): cobQ1 (MOTHE_c09520); lipid II isoglutaminyl synthase (glutamine-hydrolysing): murD2 (MOTHE_c09530).
* XTP <=> Xanthosine 5'-phosphate. XTP + H2O <=> Xanthosine 5'-phosphate + Diphosphate (R02720, EC 3.6.1.66). Catalysed by XTP/dITP diphosphohydrolase: rdgB.
* Pantetheine <=> Pantetheine 4'-phosphate. ATP + Pantetheine <=> ADP + Pantetheine 4'-phosphate (R02971, EC 2.7.1.33). Catalysed by type III pantothenate kinase: coaX.
* 3-Mercaptolactate <=> Mercaptopyruvate. 3-Mercaptolactate + NAD+ <=> Mercaptopyruvate + NADH + H+ (R03104, EC 1.1.1.27). Catalysed by L-lactate dehydrogenase: ldh.
* UDP-N-acetylmuramoyl-L-alanine <=> UDP-N-acetylmuramate. ATP + UDP-N-acetylmuramate + L-Alanine <=> ADP + Orthophosphate + UDP-N-acetylmuramoyl-L-alanine (R03193, EC 6.3.2.8). Catalysed by UDP-N-acetylmuramate--alanine ligase: murC (MOTHE_c07900).
* O-Acetyl-L-homoserine <=> L-Cystathionine. O-Acetyl-L-homoserine + L-Cysteine <=> L-Cystathionine + Acetate (R03217, EC 2.5.1.48). Catalysed by cystathionine gamma-synthase: mccB.
* 2',3'-Cyclic AMP <=> 3'-AMP. 2',3'-Cyclic AMP + H2O <=> 3'-AMP (R03537, EC 3.1.4.16). Catalysed by 2',3'-cyclic-nucleotide 2'-phosphodiesterase: MOTHE_c10430.
* 3'-AMP <=> Adenosine. 3'-AMP + H2O <=> Adenosine + Orthophosphate (R01562, EC 3.1.3.6). Catalysed by 5'/3'-nucleotidase: surE.
* 2',3'-Cyclic UMP <=> 3'-UMP. 2',3'-Cyclic UMP + H2O <=> 3'-UMP (R03538, EC 3.1.4.16). Catalysed by 2',3'-cyclic-nucleotide 2'-phosphodiesterase: MOTHE_c10430.
* 3'-UMP <=> Uridine. 3'-UMP + H2O <=> Uridine + Orthophosphate (R01877, EC 3.1.3.6). Catalysed by 5'/3'-nucleotidase: surE.
* Cyanate <=> Carbamate. Cyanate + H+ + HCO3- <=> CO2 + Carbamate (R03546, EC 4.2.1.104). Catalysed by cyanate lyase: cynS (MOTHE_c21020).
* Carbamate <=> Carbamoyl phosphate. ATP + Carbamate <=> ADP + Carbamoyl phosphate (R01395, EC 2.7.2.2, 6.3.5.5). Catalysed by carbamate kinase: arcC11, arcC12; carbamoyl-phosphate synthase large subunit: purD1, carB; carbamoyl-phosphate synthase small subunit: carA.
* D-Allose 6-phosphate <=> D-Allulose 6-phosphate (R09030, EC 5.3.1.6). Catalysed by ribose 5-phosphate isomerase B: ywlF.
* Hydrogen selenide <=> Selenophosphoric acid. ATP + Hydrogen selenide + H2O <=> AMP + Selenophosphoric acid + Orthophosphate (R03595, EC 2.7.9.3). Catalysed by selenide, water dikinase: selD (MOTHE_c16310).
* Selenophosphoric acid <=> L-Selenocysteinyl-tRNA(Sec). L-Seryl-tRNA(Sec) + Selenophosphoric acid <=> L-Selenocysteinyl-tRNA(Sec) + Orthophosphate (R08219, EC 2.9.1.1). Catalysed by L-seryl-tRNA(Ser) seleniumtransferase: selA (MOTHE_c25890).
* Glutaminyl-tRNA <=> L-Glutamyl-tRNA(Gln). Glutaminyl-tRNA + L-Glutamate + Orthophosphate + ADP <=> L-Glutamyl-tRNA(Gln) + L-Glutamine + ATP + H2O (R03905, EC 6.3.5.7). Catalysed by aspartyl-tRNA(Asn)/glutamyl-tRNA(Gln) amidotransferase subunit A: gatA (MOTHE_c20520); aspartyl-tRNA(Asn)/glutamyl-tRNA(Gln) amidotransferase subunit B: gatB (MOTHE_c20510); aspartyl-tRNA(Asn)/glutamyl-tRNA(Gln) amidotransferase subunit C: gatC (MOTHE_c20530).
* L-Glutamyl-tRNA(Gln) <=> L-Glutamate. ATP + L-Glutamate + tRNA(Gln) <=> AMP + Diphosphate + L-Glutamyl-tRNA(Gln) (R03651, EC 6.1.1.24). Catalysed by nondiscriminating glutamyl-tRNA synthetase: gltX1.
* 2',3'-Cyclic CMP <=> 3'-CMP. 2',3'-Cyclic CMP + H2O <=> 3'-CMP (R03929, EC 3.1.4.16). Catalysed by 2',3'-cyclic-nucleotide 2'-phosphodiesterase: MOTHE_c10430.
* 3'-CMP <=> Cytidine. 3'-CMP + H2O <=> Cytidine + Orthophosphate (R02370, EC 3.1.3.6). Catalysed by 5'/3'-nucleotidase: surE.
* Phenylpropanoate <=> trans-Cinnamate. Phenylpropanoate + NAD+ <=> trans-Cinnamate + NADH + H+ (R02252, EC 1.3.1.31). Catalysed by 2-enoate reductase: fldZ (MOTHE_c21040).
* L-Selenocysteine <=> L-Selenocystathionine. O-Phosphorylhomoserine + L-Selenocysteine <=> L-Selenocystathionine + Orthophosphate (R04944, EC 2.5.1.48). Catalysed by cystathionine gamma-synthase: mccB.
* L-Selenocystathionine <=> Selenohomocysteine. L-Selenocystathionine + H2O <=> Selenohomocysteine + Ammonia + Pyruvate (R04941, EC 4.4.1.13). Catalysed by cysteine-S-conjugate beta-lyase: metC.
* Selenohomocysteine <=> L-Selenomethionine. Selenohomocysteine + 5-Methyltetrahydropteroyltri-L-glutamate <=> L-Selenomethionine + Tetrahydropteroyltri-L-glutamate (R09365, EC 2.1.1.13). Catalysed by 5-methyltetrahydrofolate--homocysteine methyltransferase: acsE3, acsE5.
* L-Selenomethionine <=> Selenomethionyl-tRNA(Met). ATP + L-Selenomethionine + tRNA(Met) <=> AMP + Diphosphate + Selenomethionyl-tRNA(Met) (R04773, EC 6.1.1.10). Catalysed by methionyl-tRNA synthetase: metG (MOTHE_c00520).
* L-Selenocysteine <=> L-Selenocystathionine. O-Succinyl-L-homoserine + L-Selenocysteine <=> L-Selenocystathionine + Succinate (R04946, EC 2.5.1.48). Catalysed by cystathionine gamma-synthase: mccB.
* 2',3'-Cyclic GMP <=> Guanosine 3'-phosphate. 2',3'-Cyclic GMP + H2O <=> Guanosine 3'-phosphate (R05135, EC 3.1.4.16). Catalysed by 2',3'-cyclic-nucleotide 2'-phosphodiesterase: MOTHE_c10430.
* Guanosine 3'-phosphate <=> Guanosine. Guanosine 3'-phosphate + H2O <=> Guanosine + Orthophosphate (R02148, EC 3.1.3.6). Catalysed by 5'/3'-nucleotidase: surE.
* trans-3-Chloroallyl aldehyde <=> trans-3-Chloro-2-propene-1-ol. trans-3-Chloro-2-propene-1-ol + NAD+ <=> trans-3-Chloroallyl aldehyde + NADH + H+ (R05233, EC 1.1.1.1). Catalysed by alcohol dehydrogenase: adhA.
* cis-3-Chloroallyl aldehyde <=> cis-3-Chloro-2-propene-1-ol. cis-3-Chloro-2-propene-1-ol + NAD+ <=> cis-3-Chloroallyl aldehyde + NADH + H+ (R05234, EC 1.1.1.1). Catalysed by alcohol dehydrogenase: adhA.
* Cyanuric acid <=> 1-Carboxybiuret. Cyanuric acid + H2O <=> 1-Carboxybiuret (R12332, EC 3.5.2.15). Catalysed by cyanuric acid amidohydrolase: trzD (MOTHE_c21730).
* Cobalt-precorrin 3 <=> Cobalt-precorrin 4. Cobalt-precorrin 3 + S-Adenosyl-L-methionine <=> Cobalt-precorrin 4 + S-Adenosyl-L-homocysteine (R05809, EC 2.1.1.131). Catalysed by precorrin-3B C17-methyltransferase / cobalt-factor III methyltransferase: cbiH.
* (R)-Lipoate <=> Lipoyl-AMP. ATP + (R)-Lipoate <=> Diphosphate + Lipoyl-AMP (R07770, EC 6.3.1.20). Catalysed by lipoate---protein ligase: lplA.
* Propane-1,2-diol <=> Hydroxyacetone. Propane-1,2-diol + NAD+ <=> Hydroxyacetone + NADH + H+ (R10717, EC 1.1.1.6). Catalysed by glycerol dehydrogenase: gldA.
* (S)-2-Aminobutanoate <=> 2-Oxobutanoate. (S)-2-Aminobutanoate + 2-Oxoglutarate <=> 2-Oxobutanoate + L-Glutamate (R10991, EC 2.6.1.42). Catalysed by branched-chain amino acid aminotransferase: ilvE2.
* (R)-Lipoate <=> Enzyme N6-(lipoyl)lysine. ATP + (R)-Lipoate + [Lipoyl-carrier protein]-L-lysine <=> Protein N6-(lipoyl)lysine + AMP + Diphosphate (R11143, EC 6.3.1.20). Catalysed by lipoate---protein ligase: lplA.
* Acyl-[acyl-carrier protein] <=> Acyl phosphate. Acyl-[acyl-carrier protein] + Orthophosphate <=> Acyl phosphate + Acyl-carrier protein (R12240, EC 2.3.1.274). Catalysed by phosphate acyltransferase: plsX (MOTHE_c09000).
* (R)-Lipoate <=> Lipoylprotein. ATP + (R)-Lipoate + Glycine cleavage system H <=> Lipoylprotein + AMP + Diphosphate (R12433, EC 6.3.1.20). Catalysed by lipoate---protein ligase: lplA.
* Dihydrolipoate <=> Dihydrolipoyl-AMP. ATP + Dihydrolipoate <=> Dihydrolipoyl-AMP + Diphosphate (R12434). Catalysed by lipoate---protein ligase: lplA.
* Acyl-[acyl-carrier protein] + Malonyl-[acyl-carrier protein] <=> 3-Oxoacyl-[acyl-carrier protein] + CO2 + Acyl-carrier protein (R02768, EC 2.3.1.179). Catalysed by 3-oxoacyl-[acyl-carrier-protein] synthase II: fabF.

## Other genes on the map
* atpB (MOTHE_c24630): ATP synthase subunit a [K02108]
* atpF (MOTHE_c24610): ATP synthase subunit b [K02109]
* atpE (MOTHE_c24620): ATP synthase subunit c [K02110]
* atpA (MOTHE_c24590): ATP synthase subunit alpha [K02111; EC 7.1.2.2, 7.2.2.1]
* atpD (MOTHE_c24570): ATP synthase subunit beta [K02112; EC 7.1.2.2, 7.2.2.1]
* atpH (MOTHE_c24600): ATP synthase subunit delta [K02113]
* atpC (MOTHE_c24560): ATP synthase epsilon chain [K02114]
* atpG (MOTHE_c24580): ATP synthase gamma chain [K02115]
* pbpA (MOTHE_c08640): penicillin-binding protein A [K05364]
* pbpF (MOTHE_c17180): penicillin-binding protein 1F [K05366; EC 2.4.99.28, 3.4.16.4]
* spoVD1 (MOTHE_c04870): stage V sporulation protein D [K05515; EC 3.4.16.4]
* dacF1 (MOTHE_c10180): D-alanyl-D-alanine carboxypeptidase DacF precursor [K07258; EC 3.4.16.4]
* dacB (MOTHE_c13430): D-alanyl-D-alanine carboxypeptidase DacB precursor [K07258; EC 3.4.16.4]
* dacF2 (MOTHE_c14890): D-alanyl-D-alanine carboxypeptidase DacF precursor [K07258; EC 3.4.16.4]
* spoVD2 (MOTHE_c07830): stage V sporulation protein D [K08384]
* MOTHE_c03170: methylcobalamin:coenzyme M methyltransferase [K25916; EC 2.1.1.382]
* MOTHE_c13020: methylcobalamin:coenzyme M methyltransferase [K25916; EC 2.1.1.382]

## Modules complete in this genome
* Lysine biosynthesis, DAP aminotransferase pathway, aspartate => lysine (M00527)
* Valine/isoleucine biosynthesis, pyruvate => valine / 2-oxobutanoate => isoleucine (M00019)
* Cysteine biosynthesis, serine => cysteine (M00021)
* Shikimate pathway, phosphoenolpyruvate + erythrose-4P => chorismate (M00022)
* Tryptophan biosynthesis, chorismate => tryptophan (M00023)
* C10-C20 isoprenoid biosynthesis, bacteria (M00364)
* Histidine biosynthesis, PRPP => histidine (M00026)
* Ornithine biosynthesis, glutamate => ornithine (M00028)
* Adenine ribonucleotide biosynthesis, IMP => ADP,ATP (M00049)
* Guanine ribonucleotide biosynthesis, IMP => GDP,GTP (M00050)
* Pyrimidine ribonucleotide biosynthesis, UMP => UDP/UTP,CDP/CTP (M00052)
* beta-Oxidation, acyl-CoA synthesis (M00086)
* Polyamine biosynthesis, arginine => agmatine => putrescine => spermidine (M00133)
* C1-unit interconversion, prokaryotes (M00140)
* Citrate cycle, first carbon oxidation, oxaloacetate => 2-oxoglutarate (M00010)
* Glycolysis, core module involving three-carbon compounds (M00002)
* Gluconeogenesis, oxaloacetate => fructose-6P (M00003)
* PRPP biosynthesis, ribose-5P => PRPP (M00005)
* Glycolysis (Embden-Meyerhof pathway), glucose => pyruvate (M00001)
* Reductive acetyl-CoA pathway (Wood-Ljungdahl pathway) (M00377)
* Pentose phosphate pathway, non-oxidative phase, fructose-6P => ribose-5P (M00007)
* Proline biosynthesis, glutamate => proline (M00015)
* Methionine biosynthesis, aspartate => homoserine => methionine (M00017)
* Threonine biosynthesis, aspartate => homoserine => threonine (M00018)
* C5 isoprenoid biosynthesis, non-mevalonate pathway (M00096)
* Glycine cleavage system (M00621)
* F-type ATPase, prokaryotes and chloroplasts (M00157)
* Phosphate acetyltransferase-acetate kinase pathway, acetyl-CoA => acetate (M00579)
* Leucine biosynthesis, 2-oxoisovalerate => 2-oxoisocaproate (M00432)
* Fatty acid biosynthesis, elongation (M00083)
* Pyruvate oxidation, pyruvate => acetyl-CoA (M00307)
* Arginine biosynthesis, ornithine => arginine (M00844)
* Heme biosynthesis, archaea, siroheme => heme (M00847)
* UDP-GlcNAc biosynthesis, prokaryotes, Fru-6P => UDP-GlcNAc (M00909)
* Adenine ribonucleotide degradation, AMP => Urate (M00958)
* Pyridoxal phosphate biosynthesis, R5P + glyceraldehyde-3P + glutamine => pyridoxal-P (M00916)
* Thiamine salvage pathway, HMP/HET => TMP (M00899)
* UDP-MurNAc biosynthesis, Fru-6P => UDP-MurNAc (M00995)
* GDP-Man biosynthesis, Fru-6P => GDP-Man (M01000)
